Galactose metabolism in Acinetobacter lwoffii NCTC 5866
Subsystem of AGORA2 Acinetobacter lwoffii NCTC 5866, a genome-scale metabolic model of Acinetobacter lwoffii NCTC 5866, version 2.01. It holds 4 reactions and 10 genes.

reaction | equation | compartment | EC | gene rule | PMID
DDPGALA: 2-dehydro-3-deoxy-6-phosphogalactonate aldolase | 2-Dehydro-3-deoxy-D-galactonate 6-phosphate ⇌ Glyceraldehyde 3-phosphate + Pyruvate | cytosol | 4.1.2.21 | folB or P800_RS06275 | -
GALU: UTP-Glucose-1-Phosphate Uridylyltransferase | D-Glucose 1-phosphate + H+ + UTP ⇌ Diphosphate + UDPglucose | cytosol | 2.7.7.9 | galU or P800_RS13080 | -
UDPG4E: UDPglucose 4-Epimerase | UDPglucose ⇌ UDP-D-galactose(2-) | cytosol | 5.1.3.2 | P800_RS04515 or PYW33_RS07870 or P800_RS13095 or P800_RS12960 or P800_RS00325 | -
LHAH: 1,4-Lactone hydroxyacylhydrolase | 1,4-Lactone + H2O ⇌ 4-Hydroxyacid + H+ | cytosol | - | pth | -